Burkholderia xenovorans LB400 SEED model (ModelSEED/ProjectNotebooks): Reactions with no subsystem (part 1 of 10)
Organism: Paraburkholderia xenovorans LB400
726 reactions and 835 genes.

1. PIt8, EC 2.A.58.-.-
   Phosphate [extracellular] + 3 Na+ [extracellular] ⇌ Phosphate [cytosol] + 3 Na+ [cytosol]
   Genes: peg.7203

2. glucarate transport in via proton symport, EC 2.A.3.1.-
   H+ [extracellular] + D-Glucarate [extracellular] ⇌ H+ [cytosol] + D-Glucarate [cytosol]
   Genes: peg.3789

3. D-Glucuronolactone:NAD+ oxidoreductase, EC 1.2.1.3
   2 H2O + NAD + Glucurone ⇌ NADH + 3 H+ + D-Glucarate  (cytosol)
   Genes: peg.3787

4. D-glucarate hydro-lyase, EC 4.2.1.40
   D-Glucarate → H2O + 2-Dehydro-3-deoxy-D-glucarate  (cytosol)
   Genes: peg.6634

5. rxn02346, EC 4.1.2.20
   Pyruvate + Tartronate semialdehyde ⇌ 2-Dehydro-3-deoxy-D-glucarate  (cytosol)
   Genes: peg.7085

6. FACOAL170(ISO), EC 6.2.1.3
   ATP + CoA + H+ + fa11 → PPi + AMP + fa11coa  (cytosol)
   Genes: (peg.2054) or (peg.2058) or (peg.2227) or (peg.2732) or (peg.2737) or (peg.2738) or (peg.2747) or (peg.3345) or (peg.3502) or (peg.3525) or (peg.3610) or (peg.3697) or (peg.4291) or (peg.4296) or (peg.4322) or (peg.469) or (peg.5111) or (peg.553) or (peg.5983 and peg.5984) or (peg.6139) or (peg.6157) or (peg.6169) or (peg.6412) or (peg.7651) or (peg.8058) or (peg.8092) or (peg.8107) or (peg.8143) or (peg.8394) or (peg.924) or (peg.964)

7. isoheptadecanoyl-1-acylglycerol-3-phosphate O-acyltransferase, EC 2.3.1.51
   fa11coa + 1-isoheptadecanoyl-sn-glycerol 3-phosphate → CoA + 1,2-diisoheptadecanoyl-sn-glycerol 3-phosphate  (cytosol)
   Genes: (peg.7605) or (peg.8714)

8. isoheptadecanoyl-Diacylglycerol kinase, EC 2.7.1.107
   ATP + 1,2-Diisoheptadecanoyl-sn-glycerol ⇌ ADP + 1,2-diisoheptadecanoyl-sn-glycerol 3-phosphate  (cytosol)
   Genes: peg.65

9. isoheptadecanoyl-phosphatidate cytidylyltransferase, EC 2.7.7.41
   CTP + 1,2-diisoheptadecanoyl-sn-glycerol 3-phosphate ⇌ PPi + CDP-1,2-diisoheptadecanoylglycerol  (cytosol)
   Genes: peg.5465

10. isoheptadecanoyl-CDPdiacylglycerol:sn-glycerol-3-phosphate 3-phosphatidyltransferase, EC 2.7.8.5
   Glycerol-3-phosphate + CDP-1,2-diisoheptadecanoylglycerol ⇌ CMP + Diisoheptadecanoylphosphatidylglycerophosphate  (cytosol)
   Genes: peg.2908

11. isoheptadecanoyl-Phosphatidylglycerophosphate phosphohydrolase, EC 3.1.3.27
   H2O + Diisoheptadecanoylphosphatidylglycerophosphate → Phosphate + H+ + Diisoheptadecanoylphosphatidylglycerol  (cytosol)
   Genes: peg.2251

12. isoheptadecanoyl-cardiolipin synthase
   2 Diisoheptadecanoylphosphatidylglycerol ⇌ Glycerol + Isoheptadecanoylcardiolipin (B. subtilis)  (cytosol)
   Genes: (peg.2538) or (peg.4828) or (peg.5486) or (peg.7372) or (peg.8473)

13. isohexadecanoyl-cardiolipin synthase
   2 Diisohexadecanoylphosphatidylglycerol ⇌ Glycerol + Isohexadecanoylcardiolipin (B. subtilis)  (cytosol)
   Genes: (peg.2538) or (peg.4828) or (peg.5486) or (peg.7372) or (peg.8473)

14. isopentadecanoyl-cardiolipin synthase
   2 Diisopentadecanoylphosphatidylglycerol ⇌ Glycerol + Isopentadecanoylcardiolipin (B. subtilis)  (cytosol)
   Genes: (peg.2538) or (peg.4828) or (peg.5486) or (peg.7372) or (peg.8473)

15. isotetradecanoyl-cardiolipin synthase
   2 Diisotetradecanoylphosphatidylglycerol ⇌ Glycerol + Isotetradecanoylcardiolipin (B. subtilis)  (cytosol)
   Genes: (peg.2538) or (peg.4828) or (peg.5486) or (peg.7372) or (peg.8473)

16. palmitoyl-cardiolipin synthase
   2 Phosphatidylglycerol dihexadecanoyl ⇌ Glycerol + Palmitoylcardiolipin (B. subtilis)  (cytosol)
   Genes: (peg.2538) or (peg.4828) or (peg.5486) or (peg.7372) or (peg.8473)

17. Glycerophosphodiester phosphodiesterase (Glycerophosphoglycerol), EC 3.1.4.46
   H2O + Glycerophosphoglycerol ⇌ Glycerol-3-phosphate + Glycerol  (cytosol)
   Genes: (peg.7205) or (peg.758)

18. Lysophospholipase L1 (2-acylglycerophosphotidate, n-C16:1) (periplasm), EC 3.1.1.5
   H2O + 1-hexadec-9-enoyl-sn-glycerol 3-phosphate ⇌ H+ + Glycerol-3-phosphate + hexadecenoate  (cytosol)
   Genes: peg.4874

19. Lysophospholipase L2 (2-acylglycerophosphotidate, n-C18:1), EC 3.1.1.5
   H2O + 2-octadec-11-enoyl-sn-glycerol 3-phosphate ⇌ H+ + Glycerol-3-phosphate + octadecenoate  (cytosol)
   Genes: peg.4874

20. Phosphatidylglycerol synthase (n-C18:0), EC 2.7.8.5
   Glycerol-3-phosphate + CDP-1,2-dioctadecanoylglycerol ⇌ CMP + Phosphatidylglycerophosphate dioctadecanoyl  (cytosol)
   Genes: peg.2908

21. phosphatidylglycerol phosphate phosphatase (n-C18:0), EC 3.1.3.27
   H2O + Phosphatidylglycerophosphate dioctadecanoyl → Phosphate + H+ + Phosphatidylglycerol dioctadecanoyl  (cytosol)
   Genes: peg.2251

22. Phospholipase A2 (phosphatidylglycerol, n-C18:0) (periplasm), EC 3.1.1.4
   H2O + Phosphatidylglycerol dioctadecanoyl ⇌ H+ + ocdca + 1-Acyl-sn-glycero-3-phosphoglycerol octadecanoyl  (cytosol)
   Genes: (peg.1002) or (peg.6280)

23. Octadecanoate transport via proton symport
   H+ [extracellular] + ocdca [extracellular] ⇌ H+ [cytosol] + ocdca [cytosol]
   Genes: peg.1779

24. Phospholipase A2 (phosphatidate, n-C18:0) (periplasm), EC 3.1.1.4
   H2O + 1,2-dioctadecanoyl-sn-glycerol 3-phosphate ⇌ H+ + ocdca + 1-octadecanoyl-sn-glycerol 3-phosphate  (cytosol)
   Genes: (peg.1002) or (peg.6280)

25. fatty-acid--CoA ligase (octadecanoate), EC 6.2.1.3
   ATP + CoA + H+ + ocdca → PPi + AMP + strcoa  (cytosol)
   Genes: (peg.2054) or (peg.2058) or (peg.2227) or (peg.2732) or (peg.2737) or (peg.2738) or (peg.2747) or (peg.3345) or (peg.3502) or (peg.3525) or (peg.3610) or (peg.3697) or (peg.4291) or (peg.4296) or (peg.4322) or (peg.469) or (peg.5111) or (peg.553) or (peg.5983 and peg.5984) or (peg.6139) or (peg.6157) or (peg.6169) or (peg.6412) or (peg.7651) or (peg.8058) or (peg.8092) or (peg.8107) or (peg.8143) or (peg.8394) or (peg.924) or (peg.964)

26. stearoyl-1-acylglycerol-3-phosphate O-acyltransferase, EC 2.3.1.51
   strcoa + 1-octadecanoyl-sn-glycerol 3-phosphate → CoA + 1,2-dioctadecanoyl-sn-glycerol 3-phosphate  (cytosol)
   Genes: (peg.7605) or (peg.8714)

27. Phospholipase A2 (phosphatidate, n-C18:0) (periplasm), EC 3.1.1.4
   H2O + 1,2-dioctadecanoyl-sn-glycerol 3-phosphate ⇌ H+ + ocdca_C18H35O2 + 1-octadecanoyl-sn-glycerol 3-phosphate  (cytosol)
   Genes: (peg.1002) or (peg.6280)

28. Lysophospholipase L1 (2-acylglycerophosphotidate, n-C18:0) (periplasm), EC 3.1.1.5
   H2O + 1-octadecanoyl-sn-glycerol 3-phosphate ⇌ H+ + Glycerol-3-phosphate + ocdca_C18H35O2  (cytosol)
   Genes: peg.4874

29. glycerol-3-phosphate acyltransferase (C14:0), EC 2.3.1.15
   Glycerol-3-phosphate + Myristoyl-ACP → ACP + 1-tetradecanoyl-sn-glycerol 3-phosphate  (cytosol)
   Genes: peg.2881 and peg.5109

30. 2-methylpropionyl-CoA:[acyl-carrier-protein] transferase, EC 2.3.1.0
   Isobutyryl-CoA + ACP ⇌ CoA + isobutyryl-ACP  (cytosol)
   Genes: peg.2883

31. 2-methylpropionyl-ACP:malonyl-[acyl-carrier-protein] C-acyltransferase (decarboxylating), EC 2.3.1.0
   H+ + Malonyl-acyl-carrierprotein- + isobutyryl-ACP → CO2 + ACP + 4-methyl-3-oxo-pentanoyl-ACP  (cytosol)
   Genes: (peg.2014 and peg.2886) or (peg.2016 and peg.2886) or (peg.2882 and peg.2886) or (peg.2886 and peg.3696) or (peg.2886 and peg.3702)

32. 3-methylbutanoyl-CoA:[acyl-carrier-protein] transferase, EC 2.3.1.0
   Isovaleryl-CoA + ACP ⇌ CoA + isovaleryl-ACP  (cytosol)
   Genes: peg.2883

33. 3-methylbutanoyl-ACP:malonyl-[acyl-carrier-protein] C-acyltransferase (decarboxylating), EC 2.3.1.0
   H+ + Malonyl-acyl-carrierprotein- + isovaleryl-ACP → CO2 + ACP + 5-methyl-3-oxo-hexanoyl-ACP  (cytosol)
   Genes: (peg.2014 and peg.2886) or (peg.2016 and peg.2886) or (peg.2882 and peg.2886) or (peg.2886 and peg.3696) or (peg.2886 and peg.3702)

34. 14-methyl-pentadecanoyl-ACP:[acyl-carrier-protein] transferase, EC 2.3.1.0
   CoA + 14-methyl-pentadecanoyl-ACP ⇌ fa6coa + ACP  (cytosol)
   Genes: peg.2883

35. isohexadecanoyl-1-acylglycerol-3-phosphate O-acyltransferase, EC 2.3.1.51
   fa6coa + 1-isohexadecanoyl-sn-glycerol 3-phosphate → CoA + 1,2-diisohexadecanoyl-sn-glycerol 3-phosphate  (cytosol)
   Genes: (peg.7605) or (peg.8714)

36. isohexadecanoyl-phosphatidate cytidylyltransferase, EC 2.7.7.41
   CTP + 1,2-diisohexadecanoyl-sn-glycerol 3-phosphate ⇌ PPi + CDP-1,2-diisohexadecanoylglycerol  (cytosol)
   Genes: peg.5465

37. isohexadecanoyl-CDPdiacylglycerol:sn-glycerol-3-phosphate 3-phosphatidyltransferase, EC 2.7.8.5
   Glycerol-3-phosphate + CDP-1,2-diisohexadecanoylglycerol ⇌ CMP + Diisohexadecanoylphosphatidylglycerophosphate  (cytosol)
   Genes: peg.2908

38. isohexadecanoyl-Phosphatidylglycerophosphate phosphohydrolase, EC 3.1.3.27
   H2O + Diisohexadecanoylphosphatidylglycerophosphate → Phosphate + H+ + Diisohexadecanoylphosphatidylglycerol  (cytosol)
   Genes: peg.2251

39. isohexadecanoyl-CDPdiacylglycerol-serine O-phosphatidyltransferase, EC 2.7.8.8
   L-Serine + CDP-1,2-diisohexadecanoylglycerol → CMP + H+ + Diisohexadecanoylphosphatidylserine  (cytosol)
   Genes: peg.54

40. isohexadecanoyl-phosphatidylserine decarboxylase, EC 4.1.1.65
   2 H+ + Diisohexadecanoylphosphatidylserine ⇌ CO2 + Diisohexadecanoylphosphatidylethanolamine  (cytosol)
   Genes: (peg.4520) or (peg.55)

41. isohexadecanoyl-Diacylglycerol kinase, EC 2.7.1.107
   ATP + 1,2-Diisohexadecanoyl-sn-glycerol ⇌ ADP + 1,2-diisohexadecanoyl-sn-glycerol 3-phosphate  (cytosol)
   Genes: peg.65

42. isohexadecanoyl-glycerol-3-phosphate O-acyltransferase, EC 2.3.1.15
   Glycerol-3-phosphate + fa6coa → CoA + 1-isohexadecanoyl-sn-glycerol 3-phosphate  (cytosol)
   Genes: peg.2881 and peg.5109

43. 12-methyl-tridecanoyl-ACP:[acyl-carrier-protein] transferase, EC 2.3.1.0
   CoA + 12-methyl-tridecanoyl-ACP ⇌ fa1coa + ACP  (cytosol)
   Genes: peg.2883

44. isotetradecanoyl-glycerol-3-phosphate O-acyltransferase, EC 2.3.1.15
   Glycerol-3-phosphate + fa1coa → CoA + 1-isotetradecanoyl-sn-glycerol 3-phosphate  (cytosol)
   Genes: peg.2881 and peg.5109

45. isotetradecanoyl-1-acylglycerol-3-phosphate O-acyltransferase, EC 2.3.1.51
   fa1coa + 1-isotetradecanoyl-sn-glycerol 3-phosphate → CoA + 1,2-diisotetradecanoyl-sn-glycerol 3-phosphate  (cytosol)
   Genes: (peg.7605) or (peg.8714)

46. isotetradecanoyl-Diacylglycerol kinase, EC 2.7.1.107
   ATP + 1,2-Diisotetradecanoyl-sn-glycerol ⇌ ADP + 1,2-diisotetradecanoyl-sn-glycerol 3-phosphate  (cytosol)
   Genes: peg.65

47. isotetradecanoyl-phosphatidate cytidylyltransferase, EC 2.7.7.41
   CTP + 1,2-diisotetradecanoyl-sn-glycerol 3-phosphate ⇌ PPi + CDP-1,2-diisotetradecanoylglycerol  (cytosol)
   Genes: peg.5465

48. isotetradecanoyl-CDPdiacylglycerol:sn-glycerol-3-phosphate 3-phosphatidyltransferase, EC 2.7.8.5
   Glycerol-3-phosphate + CDP-1,2-diisotetradecanoylglycerol ⇌ CMP + Diisotetradecanoylphosphatidylglycerophosphate  (cytosol)
   Genes: peg.2908

49. isotetradecanoyl-Phosphatidylglycerophosphate phosphohydrolase, EC 3.1.3.27
   H2O + Diisotetradecanoylphosphatidylglycerophosphate → Phosphate + H+ + Diisotetradecanoylphosphatidylglycerol  (cytosol)
   Genes: peg.2251

50. isotetradecanoyl-CDPdiacylglycerol-serine O-phosphatidyltransferase, EC 2.7.8.8
   L-Serine + CDP-1,2-diisotetradecanoylglycerol → CMP + H+ + Diisotetradecanoylphosphatidylserine  (cytosol)
   Genes: peg.54

51. isotetradecanoyl-phosphatidylserine decarboxylase, EC 4.1.1.65
   2 H+ + Diisotetradecanoylphosphatidylserine ⇌ CO2 + Diisotetradecanoylphosphatidylethanolamine  (cytosol)
   Genes: (peg.4520) or (peg.55)

52. hexadecanoyl-ACP:[acyl-carrier-protein] transferase, EC 2.3.1.2
   CoA + hexadecanoyl-acp ⇌ Palmitoyl-CoA + ACP  (cytosol)
   Genes: peg.2883

53. palmitoyl-glycerol-3-phosphate O-acyltransferase, EC 2.3.1.15
   Glycerol-3-phosphate + Palmitoyl-CoA → CoA + 1-hexadecanoyl-sn-glycerol 3-phosphate  (cytosol)
   Genes: peg.2881 and peg.5109

54. Phospholipase A2 (phosphatidate, n-C16:0) (periplasm), EC 3.1.1.4
   H2O + 1,2-dihexadecanoyl-sn-glycerol 3-phosphate ⇌ H+ + Palmitate + 1-hexadecanoyl-sn-glycerol 3-phosphate  (cytosol)
   Genes: (peg.1002) or (peg.6280)

55. Phospholipase A1 (phosphatidylglycerol, n-C16:0) (periplasm), EC 3.1.1.32
   H2O + Phosphatidylglycerol dihexadecanoyl ⇌ H+ + Palmitate + 2-Acyl-sn-glycero-3-phosphoglycerol hexadecanoyl  (cytosol)
   Genes: (peg.1002) or (peg.6280)

56. Lysophospholipase L1 (2-acylglycerophosphoglycerol, n-C16:0) (periplasm), EC 3.1.1.5
   H2O + 1-Acyl-sn-glycero-3-phosphoglycerol hexadecanoyl ⇌ H+ + Palmitate + Glycerophosphoglycerol  (cytosol)
   Genes: peg.4874

57. Phospholipase A2 (phosphatidylglycerol, n-C16:0) (periplasm), EC 3.1.1.4
   H2O + Phosphatidylglycerol dihexadecanoyl ⇌ H+ + Palmitate + 1-Acyl-sn-glycero-3-phosphoglycerol hexadecanoyl  (cytosol)
   Genes: (peg.1002) or (peg.6280)

58. Phospholipase A2 (phosphatidylethanolamine, n-C16:0) (periplasm), EC 3.1.1.4
   H2O + phosphatidylethanolamine dihexadecanoyl ⇌ H+ + Palmitate + 1-Acyl-sn-glycero-3-phosphoethanolamine hexadecanoyl  (cytosol)
   Genes: (peg.1002) or (peg.6280)

59. Lysophospholipase L2 (2-acylglycerophosphotidate, n-C16:0), EC 3.1.1.5
   H2O + 2-hexadecanoyl-sn-glycerol 3-phosphate ⇌ H+ + Glycerol-3-phosphate + Palmitate  (cytosol)
   Genes: peg.4874

60. Lysophospholipase L2 (2-acylglycerophosphotidate, n-C14:0), EC 3.1.1.5
   H2O + 2-tetradecanoyl-sn-glycerol 3-phosphate ⇌ H+ + Glycerol-3-phosphate + Myristic acid  (cytosol)
   Genes: peg.4874

61. isopentadecanoyl-glycerol-3-phosphate O-acyltransferase, EC 2.3.1.15
   Glycerol-3-phosphate + fa3coa → CoA + 1-isopentadecanoyl-sn-glycerol 3-phosphate  (cytosol)
   Genes: peg.2881 and peg.5109

62. isopentadecanoyl-1-acylglycerol-3-phosphate O-acyltransferase, EC 2.3.1.51
   fa3coa + 1-isopentadecanoyl-sn-glycerol 3-phosphate → CoA + 1,2-diisopentadecanoyl-sn-glycerol 3-phosphate  (cytosol)
   Genes: (peg.7605) or (peg.8714)

63. isopentadecanoyl-phosphatidate cytidylyltransferase, EC 2.7.7.41
   CTP + 1,2-diisopentadecanoyl-sn-glycerol 3-phosphate ⇌ PPi + CDP-1,2-diisopentadecanoylglycerol  (cytosol)
   Genes: peg.5465

64. isopentadecanoyl-CDPdiacylglycerol:sn-glycerol-3-phosphate 3-phosphatidyltransferase, EC 2.7.8.5
   Glycerol-3-phosphate + CDP-1,2-diisopentadecanoylglycerol ⇌ CMP + Diisopentadecanoylphosphatidylglycerophosphate  (cytosol)
   Genes: peg.2908

65. isopentadecanoyl-Phosphatidylglycerophosphate phosphohydrolase, EC 3.1.3.27
   H2O + Diisopentadecanoylphosphatidylglycerophosphate → Phosphate + H+ + Diisopentadecanoylphosphatidylglycerol  (cytosol)
   Genes: peg.2251

66. isopentadecanoyl-CDPdiacylglycerol-serine O-phosphatidyltransferase, EC 2.7.8.8
   L-Serine + CDP-1,2-diisopentadecanoylglycerol → CMP + H+ + Diisopentadecanoylphosphatidylserine  (cytosol)
   Genes: peg.54

67. isopentadecanoyl-phosphatidylserine decarboxylase, EC 4.1.1.65
   2 H+ + Diisopentadecanoylphosphatidylserine ⇌ CO2 + Diisopentadecanoylphosphatidylethanolamine  (cytosol)
   Genes: (peg.4520) or (peg.55)

68. isopentadecanoyl-Diacylglycerol kinase, EC 2.7.1.107
   ATP + 1,2-Diisopentadecanoyl-sn-glycerol ⇌ ADP + 1,2-diisopentadecanoyl-sn-glycerol 3-phosphate  (cytosol)
   Genes: peg.65

69. glycerol-3-phosphate dehydrogenase (ubiquinone-8), EC 1.1.99.5
   Glycerol-3-phosphate + Ubiquinone-8 → Glycerone-phosphate + Ubiquinol-8  (cytosol)
   Genes: peg.5232

70. D-Fructose 1-phosphate D-glyceraldehyde-3-phosphate-lyase, EC 4.1.2.13
   D-fructose-1-phosphate ⇌ Glycerone-phosphate + D-Glyceraldehyde  (cytosol)
   Genes: (peg.3434) or (peg.5175)

71. Glycerone phosphate phosphohydrolase (alkaline optimum), EC 3.1.3.1
   H2O + Glycerone-phosphate → Phosphate + H+ + Glycerone  (cytosol)
   Genes: peg.6551

72. Phosphatidylglycerol synthase (n-C12:0), EC 2.7.8.5
   Glycerol-3-phosphate + CDP-1,2-didodecanoylglycerol ⇌ CMP + Phosphatidylglycerophosphate didodecanoyl  (cytosol)
   Genes: peg.2908

73. phosphatidylglycerol phosphate phosphatase (n-C14:0), EC 3.1.3.27
   H2O + Phosphatidylglycerophosphate didodecanoyl → Phosphate + H+ + Phosphatidylglycerol didodecanoyl  (cytosol)
   Genes: peg.2251

74. Phospholipase A1 (phosphatidylglycerol, n-C12:0) (periplasm), EC 3.1.1.32
   H2O + Phosphatidylglycerol didodecanoyl ⇌ H+ + ddca + 2-Acyl-sn-glycero-3-phosphoglycerol dodecanoyl  (cytosol)
   Genes: (peg.1002) or (peg.6280)

75. Phospholipase A1 (phosphatidylethanolamine, n-C12:0) (periplasm), EC 3.1.1.32
   H2O + phosphatidylethanolamine didodecanoyl ⇌ H+ + ddca + 2-Acyl-sn-glycero-3-phosphoethanolamine dodecanoyl  (cytosol)
   Genes: (peg.1002) or (peg.6280)

76. Lysophospholipase L1 (2-acylglycerophosphoglycerol, n-C12:0) (periplasm), EC 3.1.1.5
   H2O + 1-Acyl-sn-glycero-3-phosphoglycerol dodecanoyl ⇌ H+ + ddca + Glycerophosphoglycerol  (cytosol)
   Genes: peg.4874

77. Lysophospholipase L1 (2-acylglycerophosphoethanolamine, n-C12:0) (periplasm), EC 3.1.1.5
   H2O + 1-Acyl-sn-glycero-3-phosphoethanolamine dodecanoyl ⇌ H+ + Glycerophosphoethanolamine + ddca  (cytosol)
   Genes: peg.4874

78. Lysophospholipase L2 (2-acylglycerophosphoethanolamine, n-C16:1), EC 3.1.1.5
   H2O + 2-Acyl-sn-glycero-3-phosphoethanolamine hexadec-9-enoyl ⇌ H+ + Glycerophosphoethanolamine + hexadecenoate  (cytosol)
   Genes: peg.4874

79. Lysophospholipase L1 (2-acylglycerophosphoethanolamine, n-C16:1) (periplasm), EC 3.1.1.5
   H2O + 1-Acyl-sn-glycero-3-phosphoethanolamine hexadec-9-enoyl ⇌ H+ + Glycerophosphoethanolamine + hexadecenoate  (cytosol)
   Genes: peg.4874

80. Lysophospholipase L1 (2-acylglycerophosphoethanolamine, n-C18:1) (periplasm), EC 3.1.1.5
   H2O + L-2-Lysophosphatidylethanolamine ⇌ H+ + Glycerophosphoethanolamine + octadecenoate  (cytosol)
   Genes: peg.4874

81. Lysophospholipase L2 (2-acylglycerophosphoethanolamine, n-C18:1), EC 3.1.1.5
   H2O + 2-Acyl-sn-glycero-3-phosphoethanolamine octadec-11-enoyl ⇌ H+ + Glycerophosphoethanolamine + octadecenoate  (cytosol)
   Genes: peg.4874

82. Lysophospholipase L1 (2-acylglycerophosphoethanolamine, n-C14:1) (periplasm), EC 3.1.1.5
   H2O + 1-Acyl-sn-glycero-3-phosphoethanolamine tetradec-7-enoyl ⇌ H+ + Glycerophosphoethanolamine + tetradecenoate  (cytosol)
   Genes: peg.4874

83. Lysophospholipase L2 (2-acylglycerophosphoethanolamine, n-C14:1), EC 3.1.1.5
   H2O + 2-Acyl-sn-glycero-3-phosphoethanolamine tetradec-7-enoyl ⇌ H+ + Glycerophosphoethanolamine + tetradecenoate  (cytosol)
   Genes: peg.4874

84. Lysophospholipase L2 (2-acylglycerophosphoethanolamine, n-C18:0), EC 3.1.1.5
   H2O + 2-Acyl-sn-glycero-3-phosphoethanolamine (n-C18:0) ⇌ H+ + Glycerophosphoethanolamine + ocdca_C18H35O2  (cytosol)
   Genes: peg.4874

85. Lysophospholipase L1 (2-acylglycerophosphoethanolamine, n-C16:0) (periplasm), EC 3.1.1.5
   H2O + 1-Acyl-sn-glycero-3-phosphoethanolamine hexadecanoyl ⇌ H+ + Palmitate + Glycerophosphoethanolamine  (cytosol)
   Genes: peg.4874

86. Lysophospholipase L2 (2-acylglycerophosphoethanolamine, n-C16:0), EC 3.1.1.5
   H2O + 2-Acyl-sn-glycero-3-phosphoethanolamine (n-C16:0) ⇌ H+ + Palmitate + Glycerophosphoethanolamine  (cytosol)
   Genes: peg.4874

87. Hexadecanoate transport via proton symport
   H+ [extracellular] + Palmitate [extracellular] ⇌ H+ [cytosol] + Palmitate [cytosol]
   Genes: peg.1779

88. Phospholipase A1 (phosphatidylethanolamine, n-C16:0) (periplasm), EC 3.1.1.32
   H2O + phosphatidylethanolamine dihexadecanoyl ⇌ H+ + Palmitate + 2-Acyl-sn-glycero-3-phosphoethanolamine (n-C16:0)  (cytosol)
   Genes: (peg.1002) or (peg.6280)

89. Lysophospholipase L1 (2-acylglycerophosphotidate, n-C16:0) (periplasm), EC 3.1.1.5
   H2O + 1-hexadecanoyl-sn-glycerol 3-phosphate ⇌ H+ + Glycerol-3-phosphate + Palmitate  (cytosol)
   Genes: peg.4874

90. anteisoheptadecanoyl-glycerol-3-phosphate O-acyltransferase, EC 2.3.1.15
   Glycerol-3-phosphate + fa12coa → CoA + 1-anteisoheptadecanoyl-sn-glycerol 3-phosphate  (cytosol)
   Genes: peg.2881 and peg.5109

91. anteisoheptadecanoyl-1-acylglycerol-3-phosphate O-acyltransferase, EC 2.3.1.51
   fa12coa + 1-anteisoheptadecanoyl-sn-glycerol 3-phosphate → CoA + 1,2-dianteisoheptadecanoyl-sn-glycerol 3-phosphate  (cytosol)
   Genes: (peg.7605) or (peg.8714)

92. anteisoheptadecanoyl-phosphatidate cytidylyltransferase, EC 2.7.7.41
   CTP + 1,2-dianteisoheptadecanoyl-sn-glycerol 3-phosphate ⇌ PPi + CDP-1,2-dianteisoheptadecanoylglycerol  (cytosol)
   Genes: peg.5465

93. anteisoheptadecanoyl-CDPdiacylglycerol-serine O-phosphatidyltransferase, EC 2.7.8.8
   L-Serine + CDP-1,2-dianteisoheptadecanoylglycerol → CMP + H+ + Dianteisoheptadecanoylphosphatidylserine  (cytosol)
   Genes: peg.54

94. anteisoheptadecanoyl-phosphatidylserine decarboxylase, EC 4.1.1.65
   2 H+ + Dianteisoheptadecanoylphosphatidylserine ⇌ CO2 + Dianteisoheptadecanoylphosphatidylethanolamine  (cytosol)
   Genes: (peg.4520) or (peg.55)

95. anteisoheptadecanoyl-CDPdiacylglycerol:sn-glycerol-3-phosphate 3-phosphatidyltransferase, EC 2.7.8.5
   Glycerol-3-phosphate + CDP-1,2-dianteisoheptadecanoylglycerol ⇌ CMP + Dianteisoheptadecanoylphosphatidylglycerophosphate  (cytosol)
   Genes: peg.2908

96. anteisoheptadecanoyl-Phosphatidylglycerophosphate phosphohydrolase, EC 3.1.3.27
   H2O + Dianteisoheptadecanoylphosphatidylglycerophosphate → Phosphate + H+ + Dianteisoheptadecanoylphosphatidylglycerol  (cytosol)
   Genes: peg.2251

97. anteisoheptadecanoyl-cardiolipin synthase
   2 Dianteisoheptadecanoylphosphatidylglycerol ⇌ Glycerol + Anteisoheptadecanoylcardiolipin (B. subtilis)  (cytosol)
   Genes: (peg.2538) or (peg.4828) or (peg.5486) or (peg.7372) or (peg.8473)

98. anteisopentadecanoyl-cardiolipin synthase
   2 Dianteisopentadecanoylphosphatidylglycerol ⇌ Glycerol + Anteisopentadecanoylcardiolipin (B. subtilis)  (cytosol)
   Genes: (peg.2538) or (peg.4828) or (peg.5486) or (peg.7372) or (peg.8473)

99. stearoyl-cardiolipin synthase
   2 Phosphatidylglycerol dioctadecanoyl ⇌ Glycerol + Stearoylcardiolipin (B. subtilis)  (cytosol)
   Genes: (peg.2538) or (peg.4828) or (peg.5486) or (peg.7372) or (peg.8473)

100. glycerol transport in/out via diffusion reversible
   Glycerol [cytosol] ⇌ Glycerol [extracellular]
   Genes: peg.5234

101. myristoyl-cardiolipin synthase
   2 Phosphatidylglycerol ditetradecanoyl ⇌ Glycerol + Myristoylcardiolipin (B. subtilis)  (cytosol)
   Genes: (peg.2538) or (peg.4828) or (peg.5486) or (peg.7372) or (peg.8473)

102. anteisoheptadecanoyl-Diacylglycerol kinase, EC 2.7.1.107
   ATP + 1,2-Dianteisoheptadecanoyl-sn-glycerol ⇌ ADP + 1,2-dianteisoheptadecanoyl-sn-glycerol 3-phosphate  (cytosol)
   Genes: peg.65

103. Lysophospholipase L1 (2-acylglycerophosphotidate, n-C12:0) (periplasm), EC 3.1.1.5
   H2O + 1-dodecanoyl-sn-glycerol 3-phosphate ⇌ H+ + Glycerol-3-phosphate + ddca  (cytosol)
   Genes: peg.4874

104. Lysophospholipase L2 (2-acylglycerophosphotidate, n-C18:0), EC 3.1.1.5
   H2O + 2-octadecanoyl-sn-glycerol 3-phosphate ⇌ H+ + Glycerol-3-phosphate + ocdca  (cytosol)
   Genes: peg.4874

105. myristoyl-glycerol-3-phosphate O-acyltransferase, EC 2.3.1.15
   Glycerol-3-phosphate + Myristoyl-CoA → CoA + 1-tetradecanoyl-sn-glycerol 3-phosphate  (cytosol)
   Genes: peg.2881 and peg.5109

106. Phospholipase A2 (phosphatidate, n-C14:0) (periplasm), EC 3.1.1.4
   H2O + 1,2-ditetradecanoyl-sn-glycerol 3-phosphate ⇌ H+ + Myristic acid + 1-tetradecanoyl-sn-glycerol 3-phosphate  (cytosol)
   Genes: (peg.1002) or (peg.6280)

107. Phospholipase A2 (phosphatidylglycerol, n-C14:0) (periplasm), EC 3.1.1.4
   H2O + Phosphatidylglycerol ditetradecanoyl ⇌ H+ + Myristic acid + 1-Acyl-sn-glycero-3-phosphoglycerol tetradecanoyl  (cytosol)
   Genes: (peg.1002) or (peg.6280)

108. fatty-acid--CoA ligase (tetradecanoate), EC 6.2.1.3
   ATP + CoA + H+ + Myristic acid → PPi + AMP + Myristoyl-CoA  (cytosol)
   Genes: (peg.2054) or (peg.2058) or (peg.2227) or (peg.2732) or (peg.2737) or (peg.2738) or (peg.2747) or (peg.3345) or (peg.3502) or (peg.3525) or (peg.3610) or (peg.3697) or (peg.4291) or (peg.4296) or (peg.4322) or (peg.469) or (peg.5111) or (peg.553) or (peg.5983 and peg.5984) or (peg.6139) or (peg.6157) or (peg.6169) or (peg.6412) or (peg.7651) or (peg.8058) or (peg.8092) or (peg.8107) or (peg.8143) or (peg.8394) or (peg.924) or (peg.964)

109. myristoyl-1-acylglycerol-3-phosphate O-acyltransferase, EC 2.3.1.51
   Myristoyl-CoA + 1-tetradecanoyl-sn-glycerol 3-phosphate → CoA + 1,2-ditetradecanoyl-sn-glycerol 3-phosphate  (cytosol)
   Genes: (peg.7605) or (peg.8714)

110. CDP-diacylglycerol synthetase (n-C14:0), EC 2.7.7.41
   CTP + 1,2-ditetradecanoyl-sn-glycerol 3-phosphate ⇌ PPi + CDP-1,2-ditetradecanoylglycerol  (cytosol)
   Genes: peg.5465

111. Phosphatidylserine syntase (n-C14:0), EC 2.7.8.8
   L-Serine + CDP-1,2-ditetradecanoylglycerol → CMP + H+ + phosphatidylserine ditetradecanoyl  (cytosol)
   Genes: peg.54

112. Phosphatidylserine decarboxylase (n-C14:0), EC 4.1.1.65
   2 H+ + phosphatidylserine ditetradecanoyl ⇌ CO2 + phosphatidylethanolamine ditetradecanoyl  (cytosol)
   Genes: (peg.4520) or (peg.55)

113. Phospholipase A2 (phosphatidylethanolamine, n-C14:0) (periplasm), EC 3.1.1.4
   H2O + phosphatidylethanolamine ditetradecanoyl ⇌ H+ + Myristic acid + 1-Acyl-sn-glycero-3-phosphoethanolamine tetradecanoyl  (cytosol)
   Genes: (peg.1002) or (peg.6280)

114. Lysophospholipase L1 (2-acylglycerophosphoglycerol, n-C14:0) (periplasm), EC 3.1.1.5
   H2O + 1-Acyl-sn-glycero-3-phosphoglycerol tetradecanoyl ⇌ H+ + Glycerophosphoglycerol + Myristic acid  (cytosol)
   Genes: peg.4874

115. Lysophospholipase L2 (2-acylglycerophosphoglycerol, n-C18:1), EC 3.1.1.5
   H2O + 2-Acyl-sn-glycero-3-phosphoglycerol octadec-11-enoyl ⇌ H+ + Glycerophosphoglycerol + octadecenoate  (cytosol)
   Genes: peg.4874

116. Lysophospholipase L2 (2-acylglycerophosphoglycerol, n-C18:0), EC 3.1.1.5
   H2O + 2-Acyl-sn-glycero-3-phosphoglycerol octadecanoyl ⇌ H+ + Glycerophosphoglycerol + ocdca_C18H35O2  (cytosol)
   Genes: peg.4874

117. Lysophospholipase L1 (2-acylglycerophosphoglycerol, n-C16:1) (periplasm), EC 3.1.1.5
   H2O + 1-Acyl-sn-glycero-3-phosphoglycerol hexadec-9-enoyl ⇌ H+ + Glycerophosphoglycerol + hexadecenoate  (cytosol)
   Genes: peg.4874

118. Lysophospholipase L1 (2-acylglycerophosphoglycerol, n-C18:1) (periplasm), EC 3.1.1.5
   H2O + 1-Acyl-sn-glycero-3-phosphoglycerol octadec-11-enoyl ⇌ H+ + Glycerophosphoglycerol + octadecenoate  (cytosol)
   Genes: peg.4874

119. Lysophospholipase L2 (2-acylglycerophosphoglycerol, n-C12:0), EC 3.1.1.5
   H2O + 2-Acyl-sn-glycero-3-phosphoglycerol dodecanoyl ⇌ H+ + ddca + Glycerophosphoglycerol  (cytosol)
   Genes: peg.4874

120. Phospholipase A2 (phosphatidylethanolamine, n-C12:0) (periplasm), EC 3.1.1.4
   H2O + phosphatidylethanolamine didodecanoyl ⇌ H+ + ddca + 1-Acyl-sn-glycero-3-phosphoethanolamine dodecanoyl  (cytosol)
   Genes: (peg.1002) or (peg.6280)

121. Phospholipase A1 (phosphatidate, n-C12:0) (periplasm), EC 3.1.1.32
   H2O + 1,2-didodecanoyl-sn-glycerol 3-phosphate ⇌ H+ + ddca + 2-dodecanoyl-sn-glycerol 3-phosphate  (cytosol)
   Genes: (peg.1002) or (peg.6280)

122. Lysophospholipase L2 (2-acylglycerophosphotidate, n-C12:0), EC 3.1.1.5
   H2O + 2-dodecanoyl-sn-glycerol 3-phosphate ⇌ H+ + Glycerol-3-phosphate + ddca  (cytosol)
   Genes: peg.4874

123. glycerol-3-phosphate acyltransferase (C16:0), EC 2.3.1.15
   Glycerol-3-phosphate + Palmitoyl-ACP → ACP + 1-hexadecanoyl-sn-glycerol 3-phosphate  (cytosol)
   Genes: peg.2881 and peg.5109

124. 13-methyl-tetra-decanoyl-ACP:[acyl-carrier-protein] transferase, EC 2.3.1.0
   CoA + 13-methyl-tetra-decanoyl-ACP ⇌ fa3coa + ACP  (cytosol)
   Genes: peg.2883

125. 12-methyl-tetra-decanoyl-ACP:[acyl-carrier-protein] transferase, EC 2.3.1.0
   CoA + 12-methyl-tetra-decanoyl-ACP ⇌ fa4coa + ACP  (cytosol)
   Genes: peg.2883

126. anteisopentadecanoyl-glycerol-3-phosphate O-acyltransferase, EC 2.3.1.15
   Glycerol-3-phosphate + fa4coa → CoA + 1-anteisopentadecanoyl-sn-glycerol 3-phosphate  (cytosol)
   Genes: peg.2881 and peg.5109

127. anteisopentadecanoyl-1-acylglycerol-3-phosphate O-acyltransferase, EC 2.3.1.51
   fa4coa + 1-anteisopentadecanoyl-sn-glycerol 3-phosphate → CoA + 1,2-dianteisopentadecanoyl-sn-glycerol 3-phosphate  (cytosol)
   Genes: (peg.7605) or (peg.8714)

128. anteisopentadecanoyl-Diacylglycerol kinase, EC 2.7.1.107
   ATP + 1,2-Dianteisopentadecanoyl-sn-glycerol ⇌ ADP + 1,2-dianteisopentadecanoyl-sn-glycerol 3-phosphate  (cytosol)
   Genes: peg.65

129. anteisopentadecanoyl-phosphatidate cytidylyltransferase, EC 2.7.7.41
   CTP + 1,2-dianteisopentadecanoyl-sn-glycerol 3-phosphate ⇌ PPi + CDP-1,2-dianteisopentadecanoylglycerol  (cytosol)
   Genes: peg.5465

130. anteisopentadecanoyl-CDPdiacylglycerol-serine O-phosphatidyltransferase, EC 2.7.8.8
   L-Serine + CDP-1,2-dianteisopentadecanoylglycerol → CMP + H+ + Dianteisopentadecanoylphosphatidylserine  (cytosol)
   Genes: peg.54

131. anteisopentadecanoyl-phosphatidylserine decarboxylase, EC 4.1.1.65
   2 H+ + Dianteisopentadecanoylphosphatidylserine ⇌ CO2 + Dianteisopentadecanoylphosphatidylethanolamine  (cytosol)
   Genes: (peg.4520) or (peg.55)

132. anteisopentadecanoyl-CDPdiacylglycerol:sn-glycerol-3-phosphate 3-phosphatidyltransferase, EC 2.7.8.5
   Glycerol-3-phosphate + CDP-1,2-dianteisopentadecanoylglycerol ⇌ CMP + Dianteisopentadecanoylphosphatidylglycerophosphate  (cytosol)
   Genes: peg.2908

133. anteisopentadecanoyl-Phosphatidylglycerophosphate phosphohydrolase, EC 3.1.3.27
   H2O + Dianteisopentadecanoylphosphatidylglycerophosphate → Phosphate + H+ + Dianteisopentadecanoylphosphatidylglycerol  (cytosol)
   Genes: peg.2251

134. 2-methylbutanoyl-CoA:[acyl-carrier-protein] transferase, EC 2.3.1.0
   2-Methylbutyryl-CoA + ACP ⇌ CoA + 2-methylbutyryl-ACP  (cytosol)
   Genes: peg.2883

135. 4-methyl-3-oxo-hexanoyl-ACP:malonyl-[acyl-carrier-protein] C-acyltransferase (decarboxylating), EC 2.3.1.0
   H+ + Malonyl-acyl-carrierprotein- + 2-methylbutyryl-ACP → CO2 + ACP + 4-methyl-3-oxo-hexanoyl-ACP  (cytosol)
   Genes: (peg.2014 and peg.2886) or (peg.2016 and peg.2886) or (peg.2882 and peg.2886) or (peg.2886 and peg.3696) or (peg.2886 and peg.3702)

136. tetradecanoyl-ACP:[acyl-carrier-protein] transferase, EC 2.3.1.1
   CoA + Myristoyl-ACP ⇌ Myristoyl-CoA + ACP  (cytosol)
   Genes: peg.2883

137. 14-methyl-hexa-decanoyl-ACP:[acyl-carrier-protein] transferase, EC 2.3.1.0
   CoA + 14-methyl-hexa-decanoyl-ACP ⇌ fa12coa + ACP  (cytosol)
   Genes: peg.2883

138. 15-methyl-hexa-decanoyl-ACP:[acyl-carrier-protein] transferase, EC 2.3.1.0
   CoA + 15-methyl-hexa-decanoyl-ACP ⇌ fa11coa + ACP  (cytosol)
   Genes: peg.2883

139. isoheptadecanoyl-glycerol-3-phosphate O-acyltransferase, EC 2.3.1.15
   Glycerol-3-phosphate + fa11coa → CoA + 1-isoheptadecanoyl-sn-glycerol 3-phosphate  (cytosol)
   Genes: peg.2881 and peg.5109

140. stearyl-ACP:[acyl-carrier-protein] transferase, EC 2.3.1.3
   CoA + Octodecanoyl-ACP ⇌ strcoa + ACP  (cytosol)
   Genes: peg.2883

141. stearoyl-glycerol-3-phosphate O-acyltransferase, EC 2.3.1.15
   Glycerol-3-phosphate + strcoa → CoA + 1-octadecanoyl-sn-glycerol 3-phosphate  (cytosol)
   Genes: peg.2881 and peg.5109

142. Lysophospholipase L1 (2-acylglycerophosphotidate, n-C18:0) (periplasm), EC 3.1.1.5
   H2O + 1-octadecanoyl-sn-glycerol 3-phosphate ⇌ H+ + Glycerol-3-phosphate + ocdca  (cytosol)
   Genes: peg.4874

143. Phosphatidylglycerol synthase (n-C16:0), EC 2.7.8.5
   Glycerol-3-phosphate + CDP-1,2-dihexadecanoylglycerol ⇌ CMP + Phosphatidylglycerophosphate dihexadecanoyl  (cytosol)
   Genes: peg.2908

144. phosphatidylglycerol phosphate phosphatase (n-C16:0), EC 3.1.3.27
   H2O + Phosphatidylglycerophosphate dihexadecanoyl → Phosphate + H+ + Phosphatidylglycerol dihexadecanoyl  (cytosol)
   Genes: peg.2251

145. Lysophospholipase L2 (2-acylglycerophosphotidate, n-C18:0), EC 3.1.1.5
   H2O + 2-octadecanoyl-sn-glycerol 3-phosphate ⇌ H+ + Glycerol-3-phosphate + ocdca_C18H35O2  (cytosol)
   Genes: peg.4874

146. glycerol-3-phosphate acyltransferase (C14:1), EC 2.3.1.15
   Glycerol-3-phosphate + Tetradecenoyl-ACP → ACP + 1-tetradec-7-enoyl-sn-glycerol 3-phosphate  (cytosol)
   Genes: peg.2881 and peg.5109

147. [Acyl-carrier-protein] 4'-pantetheine-phosphohydrolase, EC 3.1.4.14
   H2O + ACP ⇌ Phosphopantetheine + apo-ACP  (cytosol)
   Genes: GAP FILLING

148. Phospholipase A2 (phosphatidate, n-C14:1) (periplasm), EC 3.1.1.4
   H2O + 1,2-ditetradec-7-enoyl-sn-glycerol 3-phosphate ⇌ H+ + tetradecenoate + 1-tetradec-7-enoyl-sn-glycerol 3-phosphate  (cytosol)
   Genes: (peg.1002) or (peg.6280)

149. Phospholipase A1 (phosphatidate, n-C14:1) (periplasm), EC 3.1.1.32
   H2O + 1,2-ditetradec-7-enoyl-sn-glycerol 3-phosphate ⇌ H+ + tetradecenoate + 2-tetradec-7-enoyl-sn-glycerol 3-phosphate  (cytosol)
   Genes: (peg.1002) or (peg.6280)

150. Phospholipase A1 (phosphatidylethanolamine, n-C14:1) (periplasm), EC 3.1.1.32
   H2O + phosphatidylethanolamine ditetradec-7-enoyl ⇌ H+ + tetradecenoate + 2-Acyl-sn-glycero-3-phosphoethanolamine tetradec-7-enoyl  (cytosol)
   Genes: (peg.1002) or (peg.6280)

151. Lysophospholipase L2 (2-acylglycerophosphoglycerol, n-C14:1), EC 3.1.1.5
   H2O + 2-Acyl-sn-glycero-3-phosphoglycerol tetradec-7-enoyl ⇌ H+ + Glycerophosphoglycerol + tetradecenoate  (cytosol)
   Genes: peg.4874

152. Lysophospholipase L2 (2-acylglycerophosphoglycerol, n-C16:1), EC 3.1.1.5
   H2O + 2-Acyl-sn-glycero-3-phosphoglycerol hexadec-9-enoyl ⇌ H+ + Glycerophosphoglycerol + hexadecenoate  (cytosol)
   Genes: peg.4874

153. Lysophospholipase L1 (2-acylglycerophosphoglycerol, n-C14:1) (periplasm), EC 3.1.1.5
   H2O + 1-Acyl-sn-glycero-3-phosphoglycerol tetradec-7-enoyl ⇌ H+ + Glycerophosphoglycerol + tetradecenoate  (cytosol)
   Genes: peg.4874

154. Lysophospholipase L1 (2-acylglycerophosphoglycerol, n-C18:0) (periplasm), EC 3.1.1.5
   H2O + 1-Acyl-sn-glycero-3-phosphoglycerol octadecanoyl ⇌ H+ + Glycerophosphoglycerol + ocdca_C18H35O2  (cytosol)
   Genes: peg.4874

155. Lysophospholipase L1 (2-acylglycerophosphoglycerol, n-C18:0) (periplasm), EC 3.1.1.5
   H2O + 1-Acyl-sn-glycero-3-phosphoglycerol octadecanoyl ⇌ H+ + ocdca + Glycerophosphoglycerol  (cytosol)
   Genes: peg.4874

156. Phospholipase A1 (phosphatidate, n-C18:0) (periplasm), EC 3.1.1.32
   H2O + 1,2-dioctadecanoyl-sn-glycerol 3-phosphate ⇌ H+ + ocdca + 2-octadecanoyl-sn-glycerol 3-phosphate  (cytosol)
   Genes: (peg.1002) or (peg.6280)

157. Phospholipase A1 (phosphatidylglycerol, n-C18:0) (periplasm), EC 3.1.1.32
   H2O + Phosphatidylglycerol dioctadecanoyl ⇌ H+ + ocdca + 2-Acyl-sn-glycero-3-phosphoglycerol octadecanoyl  (cytosol)
   Genes: (peg.1002) or (peg.6280)

158. Lysophospholipase L2 (2-acylglycerophosphoethanolamine, n-C18:0), EC 3.1.1.5
   H2O + 2-Acyl-sn-glycero-3-phosphoethanolamine (n-C18:0) ⇌ H+ + Glycerophosphoethanolamine + ocdca  (cytosol)
   Genes: peg.4874

159. Lysophospholipase L1 (2-acylglycerophosphoethanolamine, n-C14:0) (periplasm), EC 3.1.1.5
   H2O + 1-Acyl-sn-glycero-3-phosphoethanolamine tetradecanoyl ⇌ H+ + Glycerophosphoethanolamine + Myristic acid  (cytosol)
   Genes: peg.4874

160. Lysophospholipase L2 (2-acylglycerophosphoethanolamine, n-C14:0), EC 3.1.1.5
   H2O + 2-Acyl-sn-glycero-3-phosphoethanolamine tetradecanoyl ⇌ H+ + Glycerophosphoethanolamine + Myristic acid  (cytosol)
   Genes: peg.4874

161. Lysophospholipase L2 (2-acylglycerophosphoethanolamine, n-C12:0), EC 3.1.1.5
   H2O + 2-Acyl-sn-glycero-3-phosphoethanolamine dodecanoyl ⇌ H+ + Glycerophosphoethanolamine + ddca  (cytosol)
   Genes: peg.4874

162. Phospholipase A2 (phosphatidylglycerol, n-C12:0) (periplasm), EC 3.1.1.4
   H2O + Phosphatidylglycerol didodecanoyl ⇌ H+ + ddca + 1-Acyl-sn-glycero-3-phosphoglycerol dodecanoyl  (cytosol)
   Genes: (peg.1002) or (peg.6280)